1,5-anhydrofructose degradation in an organism or community that the file does not name
Subsystem of akk_GCF_018847135.1 (Zhangjyfree/fast-mic-manuscript), a genome-scale metabolic model of an organism or community that the file does not name. It holds 4 reactions and 1 gene.

- D-glucose-6-phosphate ⇌ D-fructose-6-phosphate in the cytosol. D-glucose-6-phosphate aldose-ketose-isomerase (EC 5.3.1.9), encoded by NZ_CP072025_1_2215.
- beta-D-Glucose 6-phosphate ⇌ D-fructose-6-phosphate in the cytosol. beta-D-Glucose 6-phosphate ketol-isomerase (EC 5.3.1.9), encoded by NZ_CP072025_1_2215.
- D-glucose-6-phosphate ⇌ beta-D-Glucose 6-phosphate in the cytosol. alpha-D-Glucose 6-phosphate ketol-isomerase (EC 5.3.1.9), encoded by NZ_CP072025_1_2215.
- 6-O-phosphonato-alpha-D-glucopyranose ⇌ 6-O-phosphonato-beta-D-fructofuranose in the cytosol. alpha-D-Glucose 6-phosphate ketol-isomerase (EC 5.3.1.9), encoded by NZ_CP072025_1_2215.